De Novo Triacylglycerol Biosynthesis TG(16:0/22:5(7Z,10Z,13Z,16Z,19Z)/22:6(4Z,7Z,10Z,13Z,16Z,19Z)) (SMP0074213, PW075229)

Organism: Bos taurus
Category: Metabolic

Description
A triglyceride (TG, triacylglycerol, TAG, or triacylglyceride) is an ester derived from glycerol and three fatty acids. Triglycerides are the main constituents of body fat in humans and other animals, as well as vegetable fat. They are also present in the blood to enable the bidirectional transference of adipose fat and blood glucose from the liver, and are a major component of human skin oils (Wikipedia). De novo biosynthesis of triglycerides is also known as the phosphatidic acid pathway, and it is mainly associated with the liver and adipose tissue. All membrane-localized enzymes are coloured dark green in the image. First, dihydroxyacetone phosphate (or glycerone phosphate) from glycolysis is used by the cytosolic enzyme glycerol-3-phosphate dehydrogenase [NAD(+)] to synthesize sn-glycerol 3-phosphate. Second, the mitochondrial outer membrane enzyme glycerol-3-phosphate acyltransferase esterifies an acyl-group to the sn-1 position of sn-glycerol 3-phosphate to form 1-acyl-sn-glycerol 3-phosphate (lysophosphatidic acid or LPA). The next three steps are localized to the endoplasmic reticulum membrane. The enzyme 1-acyl-sn-glycerol-3-phosphate acyltransferase converts LPA into phosphatidic acid (1,2-diacyl-sn-glycerol 3-phosphate) by esterifying an acyl-group to the sn-2 position of the glycerol backbone. Next, magnesium-dependent phosphatidate phosphatase catalyzes the conversion of phosphatidic acid into diacylglycerol. Last, the enzyme diacylglycerol O-acyltransferase synthesizes triacylglycerol from diacylglycerol and a fatty acyl-CoA.

Proteins
Glycerol-3-phosphate dehydrogenase [NAD(+)], cytoplasmic (GPD1, Q5EA88); Dihydroxyacetone phosphate acyltransferase (GNPAT, A4IF87); Lipin 1 (LPIN1, E1BPE8); Diacylglycerol O-acyltransferase 1 (DGAT1, Q8MK44); 1-acyl-sn-glycerol-3-phosphate acyltransferase alpha (AGPAT1, Q95JH2)

Metabolites
Clupanodonoyl-CoA; Coenzyme A; DG(16:0/22:5(7Z,10Z,13Z,16Z,19Z)/0:0); Dihydroxyacetone phosphate; Docosahexaenoyl-CoA; Glycerol 3-phosphate; Hydrogen Ion; LPA(16:0/0:0); NAD; NADH; PA(16:0/22:5(7Z,10Z,13Z,16Z,19Z)); Palmityl-CoA; Phosphate; TG(16:0/22:5(7Z,10Z,13Z,16Z,19Z)/22:6(4Z,7Z,10Z,13Z,16Z,19Z)); Water

Reactions and transport
1. NADH + Dihydroxyacetone phosphate + Hydrogen Ion => NAD + Glycerol 3-phosphate; catalysed by Glycerol-3-phosphate dehydrogenase [NAD(+)], cytoplasmic (GPD1)
2. Palmityl-CoA + Glycerol 3-phosphate => Coenzyme A + LPA(16:0/0:0); catalysed by Dihydroxyacetone phosphate acyltransferase (GNPAT)
3. Transport: LPA(16:0/0:0) [Mitochondrial Outer Membrane] => LPA(16:0/0:0) [Endoplasmic Reticulum Membrane]
4. Clupanodonoyl-CoA + LPA(16:0/0:0) => Coenzyme A + PA(16:0/22:5(7Z,10Z,13Z,16Z,19Z)); catalysed by 1-acyl-sn-glycerol-3-phosphate acyltransferase alpha (AGPAT1)
5. PA(16:0/22:5(7Z,10Z,13Z,16Z,19Z)) + Water => DG(16:0/22:5(7Z,10Z,13Z,16Z,19Z)/0:0) + Phosphate; catalysed by Lipin 1 (LPIN1)
6. Docosahexaenoyl-CoA + DG(16:0/22:5(7Z,10Z,13Z,16Z,19Z)/0:0) => Coenzyme A + TG(16:0/22:5(7Z,10Z,13Z,16Z,19Z)/22:6(4Z,7Z,10Z,13Z,16Z,19Z)); catalysed by Diacylglycerol O-acyltransferase 1 (DGAT1)

Linked pathways
Glycolysis via Dihydroxyacetone phosphate